1-Acyl-sn-glycero-3-phosphoethanolamine (N-C16:0) metabolism (SMP0693808)

Organism: Fusobacterium ulcerans ATCC 49185
Category: Metabolite Pathway / Metabolic
Propagated by homology from SMP0653487

Description:
The metabolism of 1-Acyl-sn-glycero-3-phosphoethanolamine compounds represents a tightly coordinated sequence of biosynthetic and degradative processes that connect lipid metabolism with central carbon pathways such as glycolysis. The pathway typically begins with the formation of glycerol 3-phosphate, generated through the NADPH-dependent reduction of dihydroxyacetone phosphate (DHAP) by glycerol-3-phosphate dehydrogenase, linking the lipid pathway to glycolytic intermediates. This glycerol 3-phosphate then serves as a foundational scaffold for phospholipid biosynthesis. In the first acylation step, glycerol-3-phosphate acyltransferase transfers an acyl group from a corresponding acyl-CoA (such as lauroyl-, myristoyl-, or palmitoyl-CoA) to the sn-1 position, producing a lysophosphatidic acid (LysoPA) species. A second acyl chain, typically unsaturated, is added at the sn-2 position by 1-acylglycerol-3-phosphate O-acyltransferase, forming a fully acylated phosphatidic acid (PA). This PA is then activated by CDP-diglyceride synthetase using cytidine triphosphate (CTP) to yield CDP-diacylglycerol (CDP-DG), a key intermediate in the biosynthesis of phospholipids. Through the action of phosphatidylserine synthase, L-serine is incorporated to form phosphatidylserine (PS), which is subsequently decarboxylated by phosphatidylserine decarboxylase to produce phosphatidylethanolamine (PE). This PE can then undergo N-acylation of its ethanolamine headgroup, catalyzed by phospholipase A1, which transfers an additional acyl group (often saturated) from an acyl-CoA to form 1-Acyl-sn-glycero-3-phosphoethanolamine (N-acyl-PE). At this point, the N-acyl-PE molecule may function as a membrane-associated signaling or structural lipid. However, it can also be routed back into central metabolism. Glycerophosphoryl diester phosphodiesterase hydrolyzes the compound to yield 1-acyl-sn-glycerol 3-phosphate, ethanolamine, and a proton. The liberated ethanolamine is further catabolized by ethanolamine ammonia-lyase, which converts it into acetaldehyde and ammonia. Acetaldehyde is then oxidized by acetaldehyde dehydrogenase in the presence of NAD⁺ and Coenzyme A to form acetyl-CoA, a core metabolic intermediate that feeds directly into the TCA cycle or glycolysis via the acetyl-CoA.